176279.9 (emmamglass/Bacterial_Pathogens_GENRE_Database): Reactions with no subsystem
Organism: Staphylococcus epidermidis RP62A
131 reactions and 163 genes.
Identifiers like ser:SERP1067 are KEGG genes, often of other species, which seem to stand in for this genome's matching genes.

1. Glucose 6-Phosphate Dehydrogenase (G6P-A) (rxn35355_c), EC 1.1.1.49
   6-O-phosphonato-alpha-D-glucopyranose + NADP <-> NADPH + H+ + 6-phospho-D-glucono-1-5-lactone  (cytosol)
   Genes: ser:SERP1067 or swa:A284_00505

2. N-Acetylmuramoyl-Ala amidohydrolase (rxn02875_c), EC 3.5.1.28
   N-Acetylmuramoyl-Ala + H2O <-> N-Acetyl-D-muramoate + L-Alanine  (cytosol)
   Genes: bcoh:BC6307_17865 or cdj:BFC22_03470 or tpz:Tph_c18470 or bhan:CGC63_04110 or sxy:BE24_05230 or bcy:Bcer98_3449 or scar:DWB96_12785 or dfg:B0537_14065 or lmo:lmo2558 or sha:SH2333 or ser:SERP1194

3. Protein synthesis (B. subtilis) (rxn05296_c)
   0.4928 L-Glutamate + 0.7723 Glycine + 0.5051 L-Alanine + 0.6114 L-Lysine + 0.2801 L-Aspartate + 0.3653 L-Arginine + 0.4928 L-Glutamine + 0.4091 L-Serine + 0.2145 L-Methionine + 0.1028 L-Tryptophan + 0.3329 L-Phenylalanine + 0.2097 L-Tyrosine + 0.1073 L-Cysteine + 0.6555 L-Leucine + 0.1546 L-Histidine + 0.3041 L-Proline + 0.2801 L-Asparagine + 0.5807 L-Valine + 0.3526 L-Threonine + 0.5107 L-Isoleucine <-> Protein  (cytosol)

4. rxn05787 (rxn05787_c)
   Protein <-> L-Glutamyl-tRNA-Glu  (cytosol)

5. L Glutamate Trna Glu Ligase Amp Forming (rxn31475_c)
   33 ATP + 26 L-Glutamate + 12 tRNA-Glu <-> 22 PPi + 43 AMP + 39 H+ + 6 L-Glutamyl-tRNA-Glu  (cytosol)

6. Protein biosynthesis (protein_rxn)
   0.5 L-Alanine + 0.25 L-Arginine + 0.5 L-Asparagine + 0.5 L-Aspartate + 0.05 L-Cysteine + 0.25 L-Glutamine + 0.5 L-Glutamate + 0.5 Glycine + 0.05 L-Histidine + 0.5 L-Isoleucine + 0.5 L-Leucine + 0.5 L-Lysine + 0.25 L-Methionine + 0.5 L-Phenylalanine + 0.25 L-Proline + 0.5 L-Serine + 0.5 L-Threonine + 0.05 L-Tryptophan + 0.25 L-Tyrosine + 0.5 L-Valine + H2O + 20 ATP -> Protein biosynthesis + 20 ADP + 20 Phosphate  (cytosol)

7. Biomass Reaction (biomass_GmPos)
   0.4 Protein biosynthesis + 0.15 RNA transcription + 0.05 DNA replication + 0.05 Lipid + 0.2 Cell Wall polymer + 0.2 Cofactor Pool + 20 H2O + 20 ATP -> Biomass + 20 ADP + 20 Phosphate  (cytosol)

8. menaquinol:O2 oxidoreductase (H+-transporting) (rxn16334_c), EC 1.10.3.12
   O2 + 2 Menaquinol <-> 2 H2O + 2 mql7  (cytosol)
   Genes: ser:SERP0643 or ser:SERP0645 or ser:SERP0644 or ser:SERP0646

9. rxn03282 (rxn03282_c), EC 1.1.1.1
   5beta-Cholestane-3alpha,7alpha,26-triol + NAD <-> 3alpha,7alpha-Dihydroxy-5beta-cholestan-26-al + NADH + H+  (cytosol)
   Genes: ser:SERP1962 or std:SPPN_10495 or efq:DR75_2149 or reh:H16_B1699 or ser:SERP2469

10. 3alpha,7alpha-Dihydroxy-5beta-cholestan-26-al:NAD+ oxidoreductase (rxn33557_c), EC 1.2.1.3
   H2O + NAD + 3alpha,7alpha-Dihydroxy-5beta-cholestan-26-al <-> 3alpha,7alpha-Dihydroxy-5beta-cholestanate + NADH + 2 H+  (cytosol)
   Genes: sld:T261_0279 or ser:SERP2084 or ser:SERP1456 or ser:SERP1729

11. Pled (rxn26310_c), EC 2.7.7.65
   2 GTP <-> cdiGMP + 2 PPi + 2 H+  (cytosol)
   Genes: kst:KSMBR1_1896 or cpaf:C6V80_04745 or rpl:H375_3810 or salq:SYNTR_2283 or hni:W911_10195 or gba:J421_2715 or stha:NCTC11429_05170 or awa:AA650_14330 or gtl:EP073_00665 or mhor:MSHOH_2111 or mhaz:BHR79_03895 or mgm:Mmc1_2943

12. (Deoxyribonucleotide)n:5'-phospho-(deoxyribonucleotide)m ligase (AMP-forming, NMN-forming) (rxn15043_c), EC 6.5.1.2
   DNA 5'-phosphate + NAD <-> DNA + AMP + Nicotinamide ribonucleotide  (cytosol)
   Genes: ser:SERP1442 or ser:SERP1534 or rum:CK1_05510

13. (Deoxyribonucleotide)n:5'-phospho-(deoxyribonucleotide)m ligase (AMP-forming) (rxn15042_c), EC 6.5.1.1
   DNA 5'-phosphate + ATP <-> PPi + AMP + DNA  (cytosol)
   Genes: pdx:Psed_3144 or ser:SERP1534

14. O3-Acetyl-L-serine acetate-lyase (adding hydrogen sulfide) (rxn33241_c), EC 2.5.1.47, 2.5.1.49
   H2S2O3 + O-Acetyl-L-serine + trdrd <-> Acetate + L-Cysteine + H+ + Sulfite + trdox  (cytosol)
   Genes: ser:SERP0152 or gfe:Gferi_06120 or pfla:Pflav_073950 or stc:str0846

15. Hydrogen Sulfide Nadp Oxidoreductase (rxn31408_c)
   3 H2O + NADP + H2S <-> NADPH + 5 H+ + Sulfite  (cytosol)
   Genes: ser:SERP2190 or ser:SERP2191

16. O-Succinylhomoserine (Thiol)-Lyase (rxn32907_c), EC 2.5.1.48
   L-Cysteine + O-Succinyl-L-homoserine -> Cystathionine + Succinate + H+  (cytosol)
   Genes: ser:SERP0037

17. O4 Succinyl L Homoserine Hydrogen Sulfide S 3 Amino 3 Carboxypropyl Transferase; O Succinyl L Homoserine Succinate Lyase Adding Hydrogen Sulfide (rxn39103_c)
   Thioether + O-Succinyl-L-homoserine <-> Succinate + Homocysteine  (cytosol)
   Genes: ser:SERP0037

18. biotin-synthase--ala-L-producing (rxn13428_c)
   2 S-Adenosyl-L-methionine + L-Cysteine + Dethiobiotin -> L-Alanine + 2 L-Methionine + BIOT + 2 Deoxyadenosine  (cytosol)

19. Octanoyl [Acp] Sulfur Sulfurtransferase (rxn31529_c)
   2 S + Octanoyl-ACP + S-Adenosyl-L-methionine <-> 5'-Deoxyadenosine + Lipoyl-ACP + L-Methionine + H+  (cytosol)
   Genes: ser:SERP0511

20. Protein N6 Octanoyl Lysine Sulfur Sulfurtransferase (rxn31528_c)
   Protein N6-(octanoyl)lysine + S-Adenosyl-L-methionine + 2 S <-> Protein N6-(lipoyl)lysine + L-Methionine + H+ + 5'-Deoxyadenosine  (cytosol)
   Genes: ser:SERP0511

21. Cofactor Pool (cofactor_rxn)
   0.005 Mn2+ + 0.005 Na+ + 0.005 K+ + 0.005 BIOT + 0.005 PAN + 0.005 Pyridoxol + 0.005 Folate + 0.005 Nicotinamide + 0.005 ABEE + 0.005 Riboflavin + 0.005 Thiamin + 0.005 Co2+ + 0.005 Mg + 0.005 Ca2+ + 0.005 Fe2+ + 0.005 Cl- + 0.005 Acetyl-CoA + 0.0005 CoA + 0.0005 FAD + 0.005 NAD + 0.005 NADH + 0.005 NADP + 0.005 NADPH + 0.005 ATP + 0.005 ADP + 0.5 Phosphate + 0.005 PPi + 0.005 GTP + 0.005 GDP -> Cofactor Pool  (cytosol)

22. Monocarboxylic acid amide amidohydrolase (rxn06522_c), EC 3.5.1.4
   Monocarboxylic acid amide + H2O <-> NH3 + Carboxylic acid  (cytosol)
   Genes: lagg:B0E33_10030 or vei:Veis_0353

23. 3'(2'),5'-BISPHOSPHATE-NUCLEOTIDASE-RXN (rxn32810_c), EC 3.1.3.7
   H2O + Adenosine 3-5-bisphosphate -> Phosphate + AMP  (cytosol)
   Genes: ser:SERP1267 or kst:KSMBR1_2007 or aae:aq_1630 or pca:Pcar_1558 or dal:Dalk_2742

24. L-serine:tRNASec ligase (AMP-forming) (rxn31730_c), EC 6.1.1.11
   L-Serine + tRNA(Sec) + ATP <-> L-Seryl-tRNA(Sec) + 2 ADP + PPi + AMP  (cytosol)
   Genes: ser:SERP2545

25. L-lysine:[tRNA(Ile2)]-cytidine34 ligase (AMP-forming) (rxn16439_c), EC 6.3.4.19
   [tRNA(Ile2)]-cytidine34 + L-Lysine + ATP <-> [tRNA(Ile2)]-lysidine34 + H2O + PPi + AMP  (cytosol)
   Genes: ser:SERP0148

26. 2-oxoglutarate synthase (rxn31312_c), EC 1.2.7.3
   CO2 + H+ + Succinyl-CoA + Reducedferredoxin <-> CoA + 2-Oxoglutarate + Oxidizedferredoxin  (cytosol)
   Genes: ser:SERP0857 or ser:SERP0856

27. 5-methyltetrahydrofolate:ferredoxin oxidoreductase (rxn05942_c), EC 1.5.7.1
   2 H+ + 5-10-Methylenetetrahydrofolate + Reducedferredoxin <-> 5-Methyltetrahydrofolate + Oxidizedferredoxin  (cytosol)

28. Nitrite:(acceptor) oxidoreductase (rxn14173_c), EC 1.7.99.4
   Nitrite + 2 Cytochrome c3+ + H2O <-> 2 Cytochrome c2+ + Nitrate + 3 H+  (cytosol)
   Genes: ser:SERP1986 or ser:SERP1987 or elp:P12B_c1661 or ser:SERP1984

29. (S)-2-Acetolactate pyruvate-lyase (carboxylating) (rxn34626_c), EC 2.2.1.6
   Pyruvate + 2-Hydroxyethyl-ThPP <-> (2S)-2-hydroxy-2-methyl-3-oxobutanoate + TPP  (cytosol)
   Genes: sep:SE1655 or ser:SERP2155 or ser:SERP1667

30. (S)-2-Aceto-2-hydroxybutanoate pyruvate-lyase (carboxylating) (rxn31792_c), EC 2.2.1.6
   2-Oxobutyrate + 2-Hydroxyethyl-ThPP <-> 2-Aceto-2-hydroxybutanoate + TPP  (cytosol)
   Genes: sep:SE1655 or ser:SERP2155 or ser:SERP1667

31. 2-Acetolactate pyruvate-lyase (carboxylating) (rxn33391_c), EC 2.2.1.6
   Pyruvate + 2-Hydroxyethyl-ThPP <-> TPP + ALCTT  (cytosol)
   Genes: sep:SE1655 or ser:SERP2155 or ser:SERP1667

32. tRNA-guanine:queuine tRNA-ribosyltransferase (rxn06485_c), EC 2.4.2.29
   Base Q + tRNA guanine <-> tRNA queuine + Guanine  (cytosol)
   Genes: psf:PSE_3210 or ser:SERP1203

33. UDP-N-acetyl-D-glucosamine:protein-O-beta-N-acetyl-D-glucosaminyl transferase (rxn16520_c), EC 2.4.1.255
   [Protein]-L-serine + UDP-N-acetylglucosamine <-> [Protein]-3-O-(N-acetyl-D-glucosaminyl)-L-serine + UDP  (cytosol)
   Genes: cyc:PCC7424_2942

34. 2-dehydro-L-idonate:NADP+ 5-oxidoreductase (rxn15833_c), EC 1.1.1.274
   2-Dehydro-D-galactonate + NADP <-> 2,5-diketo-D-gluconate + NADPH + H+  (cytosol)
   Genes: sdv:BN159_1881 or arw:MB46_01105

35. Urea Amidohydrolase (rxn31388_c)
   2 Urea + 2 H2O -> 2 CO2 + 3 NH3  (cytosol)
   Genes: ser:SERP1871 or ser:SERP1869 or ser:SERP1870

36. D-glucitol:NADP+ oxidoreductase (rxn05085_c), EC 1.1.1.289
   Sorbitol + NADP <-> L-Sorbose + NADPH + H+  (cytosol)
   Genes: ntr:B0W44_16760

37. 2-Propyn-1-al:NAD+ oxidoreductase (rxn32956_c), EC 1.2.1.3
   2-Propyn-1-al + H2O + NAD <-> Propynoate + NADH + 2 H+  (cytosol)
   Genes: sld:T261_0279 or ser:SERP2084 or ser:SERP1456 or ser:SERP1729

38. Acylphosphatase (rxn34191_c), EC 3.6.1.7
   1,3-Bisphospho-D-glycerate + H2O -> Phosphate + H+ + 3-Phosphoglycerate  (cytosol)
   Genes: ser:SERP0974

39. dTDPglucose 4-epimerase (rxn32605_c), EC 5.1.3.2
   dTDPglucose <-> dTDP-galactose  (cytosol)
   Genes: tvo:TVG0060866 or btm:MC28_4979

40. GDP-mannose:D-Glc-beta-(1->4)-Glc-alpha-1-diphospho-ditrans,octacis-undecaprenol 3-alpha-mannosyltransferase (rxn16581_c), EC 2.4.1.252
   D-Glc-beta-(1->4)-Glc-alpha-1-diphospho-ditrans,octacis-undecaprenol + GDP-mannose <-> D-Man-alpha-(1->3)-D-Glc-beta-(1->4)-D-Glc-alpha-1-diphospho-ditrans,octacis-undecaprenol + GDP  (cytosol)
   Genes: fes:HER31_17020 or prd:F7984_04750

41. ATP:adenylylsulfate 3'-phosphotransferase (rxn03372_c), EC 2.7.1.25
   ATP + Adenylylselenate <-> 3'-Phosphoadenylylselenate + ADP + H+  (cytosol)
   Genes: aoz:HUE56_19560 or pmob:HG718_01310 or nwi:Nwi_2764 or fer:FNB15_04195 or ser:SERP2185

42. Methanol Hydrogen Peroxide Oxidoreductase (rxn31397_c), EC 1.11.1.21, 1.11.1.6, 1.11.1.7
   H2O2 + Methanol -> Formaldehyde + 2 H2O  (cytosol)
   Genes: ser:SERP0903 or rsa:RSal33209_0845

43. Histidinol dehydrogenase (rxn28381_c), EC 1.1.1.23
   H2O + 2 NAD + L-Histidinol <-> 2 NADH + 3 H+ + L-Histidine  (cytosol)
   Genes: ser:SERP2305

44. Malate Oxidase (rxn20161_c), EC 1.1.3.3
   O2 + L-Malate -> H2O2 + Oxaloacetate  (cytosol)
   Genes: ser:SERP2168 or ser:SERP1955 or ser:SERP2412 or ser:SERP2312

45. Cyanoglycoside glucohydrolase (rxn32425_c), EC 3.2.1.21
   Cyanoglycoside + H2O <-> Cyanohydrin + D-Glucose  (cytosol)
   Genes: mfol:DXT68_14260

46. Dihydrolipoyllysine-Residue (2-Methylpropanoyl)Transferase, Isovaleryl-Coa Forming (rxn35539_c), EC 2.3.1.168
   S-(3-Methylbutanoyl)-dihydrolipoamide + CoA <-> Isovaleryl-CoA + Dihydrolipoamide  (cytosol)
   Genes: ser:SERP1076

47. Dihydrolipoamide Dehydrogenase (rxn38078_c), EC 1.8.1.4
   NAD + Dihydrolipoamide <-> NADH + H+ + Lipoamide  (cytosol)
   Genes: ser:SERP0683 or ser:SERP2327 or ser:SERP1079

48. PYRUVATEDECARB-RXN (rxn38276_c), EC 1.2.4.1
   Lipoamide + Pyruvate + H+ -> S-Acetyldihydrolipoamide + CO2  (cytosol)
   Genes: salt:AO058_01055 or ser:SERP0681 or ppd:Ppro_1027 or ser:SERP0680

49. 3-Methyl-2-Oxobutanoate:Lipoamide Oxidoreductase(Decarboxylating And Acceptor-2-Methylpropanoylating) (rxn30541_c), EC 1.2.4.4
   3-Methyl-2-oxobutanoate + H+ + Lipoamide -> S-(2-Methylpropionyl)-dihydrolipoamide + CO2  (cytosol)
   Genes: sta:STHERM_c19760 or ser:SERP1078 or ser:SERP1077

50. 2-oxoisovalerate dehydrogenase, putative / 3-methyl-2-oxobutanoate dehydrogenase, putative / branched-chain alpha-keto acid dehydrogenase E1 alpha subunit, putative (rxn31250_c), EC 1.2.4.4
   2-Oxo-3-methylvalerate + H+ + Lipoamide <-> S-(2-Methylbutanoyl)-dihydrolipoamide + CO2  (cytosol)
   Genes: sta:STHERM_c19760 or ser:SERP1078 or ser:SERP1077

51. Dihydrolipoyllysine-Residue (2-Methylpropanoyl)Transferase, 2-Methylbutanoyl-Coa Forming (rxn35537_c), EC 2.3.1.168
   CoA + S-(2-Methylbutanoyl)-dihydrolipoamide <-> 2-Methylbutyryl-CoA + Dihydrolipoamide  (cytosol)
   Genes: ser:SERP1076

52. 4-Methyl-2-Oxopentanoate:[Dihydrolipoyllysine-Residue (2-Methylpropanoyl)Transferase] Lipoyllysine 2-Oxidoreductase (Decarboxylating, Acceptor-2-Methylpropanoylating) (rxn06031_c), EC 1.2.4.4
   4MOP + Lipoamide <-> S-(3-Methylbutanoyl)-dihydrolipoamide-E + CO2  (cytosol)
   Genes: sta:STHERM_c19760 or ser:SERP1078 or ser:SERP1077

53. 1.3.1.10-RXN (rxn37889_c), EC 1.3.1.104, 1.3.1.39
   Acyl-[acyl-carrier protein] + NADP <-> trans-2,3-Dehydroacyl-[acyl-carrier protein] + NADPH + H+  (cytosol)
   Genes: ser:SERP0601

54. Starch Synthase (rxn31314_c), EC 2.4.1.21
   ADPglucose <-> ADP + Amylose  (cytosol)
   Genes: mvc:MSVAZ_0027 or hor:Hore_06940 or tex:Teth514_0212

55. 1,4-alpha-glucan branching enzyme / starch branching enzyme class II (SBE2-1) (rxn31229_c), EC 2.4.1.18
   2 Amylose <-> Starch  (cytosol)
   Genes: bcoh:BC6307_15265

56. ADP Glucose Pyrophosphorylase (rxn33894_c), EC 2.7.7.27
   50 ATP + 50 Glucose-1-phosphate <-> 50 ADP + 50 PPi + Starch  (cytosol)

57. alpha-amylase (rxn08024_c)
   Amylose <-> Maltohexaose  (cytosol)

58. RXN0-5181 (rxn30984_c)
   H2O + 6 Amylose <-> Maltohexaose  (cytosol)

59. acyl-ACP:sn-glycerol-3-phosphate 1-O-acyltransferase (rxn14401_c), EC 2.3.1.15
   Glycerol-3-phosphate + Acyl-[acyl-carrier protein] <-> 1-Acyl-sn-glycerol 3-phosphate + ACP  (cytosol)
   Genes: ser:SERP0924 or ser:SERP0795

60. acyl-ACP:1-acyl-sn-glycerol-3-phosphate 2-O-acyltransferase (rxn14402_c), EC 2.3.1.51
   1-Acyl-sn-glycerol 3-phosphate + Acyl-[acyl-carrier protein] <-> 1,2-diacyl-sn-glycerol 3-phosphate + ACP  (cytosol)
   Genes: sep:SE1404

61. Butyryl [Acyl Carrier Protein] Malonyl [Acyl Carrier Protein] C Acyltransferase Decarboxylating (rxn31460_c)
   18 H+ + 15 Butyryl-ACP + 4 Malonyl-acyl-carrierprotein- <-> 4 CO2 + 4 3-Oxohexanoyl-[acp] + 15 ACP  (cytosol)

62. rxn41635_c
   1-octadecanoyl-sn-glycerol 3-phosphate + Stearoyl-[acyl-carrier protein] <-> ACP + (2R)-2,3-bis(octadecanoyloxy)propyl phosphate  (cytosol)

63. glycerol-3-phosphate acyltransferase (C14:0) (rxn08547_c), EC 2.3.1.15
   Glycerol-3-phosphate + Myristoyl-ACP <-> 1-tetradecanoyl-sn-glycerol 3-phosphate + ACP  (cytosol)

64. 1-tetradecanoyl-sn-glycerol 3-phosphate O-acyltransferase (n-C14:0) (rxn08084_c), EC 2.3.1.51
   1-tetradecanoyl-sn-glycerol 3-phosphate + H+ + Myristoyl-ACP <-> 1,2-ditetradecanoyl-sn-glycerol 3-phosphate + ACP  (cytosol)

65. diacylglycerol kinase (n-C14:0) (rxn08295_c), EC 2.7.1.107
   1,2-Diacyl-sn-glycerol ditetradecanoyl + ATP <-> 1,2-ditetradecanoyl-sn-glycerol 3-phosphate + ADP  (cytosol)

66. CDP-diacylglycerol synthetase (n-C14:0) (rxn08307_c), EC 2.7.7.41
   CTP + 1,2-ditetradecanoyl-sn-glycerol 3-phosphate <-> PPi + H+ + CDP-1,2-ditetradecanoylglycerol  (cytosol)

67. Phosphatidylglycerol synthase (n-C14:0) (rxn09109_c), EC 2.7.8.5
   CDP-1,2-ditetradecanoylglycerol + Glycerol-3-phosphate <-> Phosphatidylglycerophosphate ditetradecanoyl + CMP  (cytosol)

68. Lipid composition (lipid_rxn)
   0.005 Phosphatidylglycerophosphate dihexadecanoyl + 0.005 Phosphatidylglycerol dioctadecanoyl + 0.005 Diglucosyl-1,2 dipalmitoylglycerol + 0.005 Diglucosyl-1,2 dimyristoylglycerol + 0.005 Monoglucosyl-1,2 dipalmitoylglycerol + 0.005 Monoglucosyl-1,2 dimyristoylglycerol + 0.005 Phosphatidylglycerophosphate ditetradecanoyl -> Lipid  (cytosol)

69. R06200 (rxn15597_c), EC 3.2.1.4, 3.2.1.91
   2 Cellulose + H2O <-> CELB  (cytosol)
   Genes: kpf:IX53_00200

70. glutathione-disulfide reductase (rxn34789_c), EC 1.8.1.7
   NADH + H+ + Oxidized glutathione <-> NAD + 2 GSH  (cytosol)
   Genes: llm:llmg_2331 or ser:SERP2195

71. 2-(S-Glutathionyl)acetyl chloride:glutathione R-transferase (rxn04897_c), EC 2.5.1.18
   GSH + 2-(S-Glutathionyl)acetyl chloride <-> 2-(S-Glutathionyl)acetyl glutathione  (cytosol)

72. Atp R Mevalonate 5 Phosphotransferase (rxn31430_c)
   2 Mevalonic acid + 9 ATP -> 9 5-phosphomevalonate + 9 ADP + 11 H+  (cytosol)
   Genes: ser:SERP0238

73. Phosphatidylcholine cholinephosphohydrolase (rxn31655_c), EC 3.1.4.3
   Lecithin + H2O <-> Phosphocholine + ADP + 1,2-Diacyl-sn-glycerol  (cytosol)
   Genes: seps:DP17_1390

74. 1-Phosphatidyl-D-myo-inositol inositolphosphohydrolase (rxn31671_c), EC 3.1.4.3
   Phosphatidylinositol + H2O <-> ADP + Inositol 1-phosphate + 1,2-Diacyl-sn-glycerol  (cytosol)
   Genes: seps:DP17_1390

75. phospholipase C (rxn10633_c)
   H2O + 1-Phosphatidyl-myo-inositol <-> H+ + Inositol 1-phosphate + 1,2-Diacyl-sn-glycerol dihexadecanoyl  (cytosol)

76. palmitoyl-UDP-glucosyltransferase (monoglucosyl) (rxn10280_c)
   1,2-Diacyl-sn-glycerol dihexadecanoyl + UDP-glucose <-> UDP + Monoglucosyl-1,2 dipalmitoylglycerol  (cytosol)

77. palmitoyl-UDP-glucosyltransferase (diglucosyl) (rxn10271_c)
   UDP-glucose + Monoglucosyl-1,2 dipalmitoylglycerol <-> UDP + Diglucosyl-1,2 dipalmitoylglycerol  (cytosol)

78. 4-(phosphonooxy)threonine:NAD oxidoreductase (rxn11663_c), EC 1.1.1.262
   NAD + 4-(Phosphonooxy)-threonine -> NADH + CO2 + 3-Amino-2-oxopropyl phosphate  (cytosol)
   Genes: rhj:HZY79_12550

79. CTP: 2-C-Methyl-D-erythritol 4-phosphate cytidylyltransferase (rxn31708_c), EC 2.7.7.60
   PPi + 4--cytidine5-diphospho-2-C-methyl-D-erythritol -> 2-C-methyl-D-erythritol4-phosphate + ADP + CTP  (cytosol)
   Genes: sgq:SGLAD_v1c00200

80. CTP,CTP,ATP:tRNA cytidylyl,cytidylyl,adenylyltransferase (rxn16219_c), EC 2.7.7.72
   tRNA precursor + ATP + 2 CTP <-> tRNA with a 3' CCA end + 3 PPi  (cytosol)
   Genes: ser:SERP1027

81. ATP:tRNA adenylyltransferase (rxn16223_c), EC 2.7.7.72
   tRNA with a 3' CC + ATP <-> PPi + H+ + tRNA with a 3' CCA end  (cytosol)
   Genes: ser:SERP1027

82. CTP:tRNA cytidylyltransferase (rxn16220_c), EC 2.7.7.72
   CTP + tRNA precursor <-> tRNA with a 3' cytidine + PPi  (cytosol)
   Genes: ser:SERP1027

83. CTP:tRNA cytidylyltransferase (rxn16221_c), EC 2.7.7.72
   CTP + tRNA with a 3' cytidine <-> tRNA with a 3' CC + PPi + H+  (cytosol)
   Genes: ser:SERP1027

84. RNA transcription (rna_rxn)
   0.5 CTP + 0.5 UTP + 2 ATP + 0.5 GTP + H2O -> RNA transcription + 2 ADP + 2 Phosphate + PPi  (cytosol)

85. Dolichyl-Diphosphooligosaccharide:Protein-L-Asparagine Oligopolysaccharidotransferase (rxn06620_c), EC 2.4.1.119, 2.4.99.18
   Protein asparagine + Oligosaccharide-PP-Dol <-> Glycoprotein with the oligosaccharide chain attached by N-glycosyl linkage to protein L-asparagine + Dolichyl diphosphate  (cytosol)
   Genes: nfn:NFRAN_1376

86. Aconitate Hydratase, Glyoxysome (rxn35518_c), EC 4.2.1.3
   Citrate <-> Isocitrate  (cytosol)
   Genes: ser:SERP0921

87. L-1-Pyrroline-3-hydroxy-5-carboxylate:NAD+ oxidoreductase (rxn31682_c), EC 1.5.1.12
   2 H2O + NAD + 3-Hydroxy-L-1-pyrroline-5-carboxylate -> (2S,4R)-2-amino-4-hydroxypentanedioate + NADH + ADP  (cytosol)
   Genes: ser:SERP2128 or let:O77CONTIG1_03057

88. L-1-Pyrroline-3-hydroxy-5-carboxylate:NADP+ oxidoreductase (rxn31683_c), EC 1.5.1.12
   2 H2O + NADP + 3-Hydroxy-L-1-pyrroline-5-carboxylate -> NADPH + ADP + (2S,4R)-2-amino-4-hydroxypentanedioate  (cytosol)
   Genes: ser:SERP2128 or let:O77CONTIG1_03057

89. Purine-Nucleoside:Phosphate Ribosyltransferase (rxn01684_c), EC 2.4.2.1
   Purine + Ribose 1-phosphate -> Nebularine + Phosphate  (cytosol)
   Genes: ser:SERP1747

90. 4-Carboxy-4-hydroxy-2-oxoadipate hydro-lyase (rxn03272_c), EC 4.2.1.80
   4-Carboxy-4-hydroxy-2-oxoadipate <-> 4-Carboxy-2-oxo-3-hexenedioate + H2O  (cytosol)
   Genes: ebw:BWG_0239 or sep:SE2356

91. Atp:L-Selenomethione S-Adenosyltransferase (rxn03264_c), EC 2.5.1.6
   H2O + ATP + Selenomethionine <-> Se-Adenosylselenomethionine + Phosphate + PPi + H+  (cytosol)
   Genes: ser:SERP1352

92. R05617_c (rxn31476_c)
   14 Farnesylfarnesylgeraniol + 37 1-4-Dihydroxy-2-naphthoate <-> 27 CO2 + 14 PPi + 135 H+ + 47 2dmmq7  (cytosol)
   Genes: ser:SERP0627

93. (5-L-Glutamyl)-Peptide:Se-Methylselenocysteine 5-Glutamyltransferase (rxn06817_c), EC 2.3.2.2
   Se-Methylselenocysteine + (5-L-Glutamyl)-peptide <-> 5-L-Glutamyl-Se-methylselenocysteine + Peptide  (cytosol)
   Genes: ser:SERP2103

94. gamma-glutamyltranspeptidase family protein (rxn31675_c), EC 2.3.2.2
   Leukotriene C4 + H2O <-> LTD4 + 2-Aminoglutaric acid  (cytosol)
   Genes: ser:SERP2103

95. Gamma Glutamyl Beta Aminopropiononitrile Amidohydrolase (rxn31443_c)
   2-Aminoglutaric acid + H+ + L-3-Cyanoalanine -> gamma-Glutamyl-3-aminopropiononitrile + H2O + CO2  (cytosol)
   Genes: ser:SERP2103

96. [enzyme]-S-sulfanylcysteine:tRNA-uridine sulfurtransferase(ATP-hydrolysing) (rxn14132_c), EC 2.8.1.4
   tRNA uridine + C15812 + ATP <-> C15811 + tRNA containing s2U + PPi + AMP  (cytosol)
   Genes: ser:SERP1185

97. tRNA uridine 5-carboxymethylaminomethyl modification (rxn14208_c)
   5-Formyltetrahydrofolate + tRNA containing s2U + Glycine + AH2 <-> tRNA containing cnm5s2U + H2O + Tetrahydrofolate + A  (cytosol)
   Genes: ser:SERP0004 or ser:SERP0003 or ehl:EHLA_3331 or peg:E5R92_04555 or aqb:D1818_05790 or lot:AXF11_05490 or bts:Btus_3319 or marg:MARG145_0327 or salq:SYNTR_2020

98. Fructokinase (rxn33497_c), EC 2.7.1.1, 2.7.1.4
   ATP + D-Fructose <-> ADP + H+ + D-fructose-6-phosphate  (cytosol)
   Genes: ser:SERP1494

99. ATP:N-acetyl-D-glucosamine 1-phosphotransferase (rxn15882_c), EC 2.7.1.162
   ATP + N-Acetyl-beta-D-glucosamine <-> 2-acetamido-2-deoxy-1-O-phosphonato-alpha-D-glucopyranose + ADP + H+  (cytosol)
   Genes: pmz:HMPREF0659_A5818 or metg:HT051_00430

100. Glycodeoxycholate amidohydrolase (rxn03094_c), EC 3.5.1.24
   Glycodeoxycholate + H2O <-> Deoxycholate + Glycine  (cytosol)
   Genes: cbb:CLD_2374

101. ASPAROXO-RXN (rxn19210_c), EC 2.6.1.-
   Glyoxalate + L-Asparagine <-> Glycine + 2-Oxosuccinamate  (cytosol)

102. Taurodeoxycholate amidohydrolase (rxn03095_c), EC 3.5.1.24
   Taurodeoxycholate + H2O <-> Taurine + Deoxycholate  (cytosol)
   Genes: cbb:CLD_2374

103. rxn43310_c, EC 1.8.3.3
   H2O2 -> O2 + 2 GSH  (cytosol)

104. Peptidoglycan synthesis (peptidoglycan_rxn)
   Undecaprenyl-diphospho-N-acetylmuramoyl-(N-acetylglucosamine)-L-alanyl-gamma-D-glutamyl-L-lysyl-D-alanyl-D-alanine + Undecaprenyl-diphospho-N-acetylmuramoyl--N-acetylglucosamine-L-ala-D-glu-meso-2-6-diaminopimeloyl-D-ala-D-ala + 4 ATP + H2O -> generic peptidoglycan (mass) + Bactoprenyl diphosphate + 0.5 D-Alanine + 4 ADP + 4 Phosphate  (cytosol)

105. UDP-N-acetylmuramoyl-L-alanyl-gamma-D-glutamyl-L-lysyl-D-alanyl-D-alanine carboxypeptidase (rxn14121_c)
   H2O + UDPMurAc(oyl-L-Ala-D-gamma-Glu-L-Lys-D-Ala-D-Ala) <-> UDP-N-acetylmuramoyl-L-alanyl-D-glutamyl-L-lysyl-D-alanine + D-Alanine  (cytosol)

106. Udp-N-Acetylmuramoyl-L-Alanyl-Gamma-D-Glutamyl-L-Lysyl-D-Alanyl-D-Alanine Carboxypeptidase (rxn06744_c), EC 3.4.17.8
   H2O + UDP-N-acetylmuramoyl-L-alanyl-D-glutamyl-L-lysyl-D-alanyl-D-alanine <-> UDP-N-acetylmuramoyl-L-alanyl-D-glutamyl-L-lysyl-D-alanine + D-Alanine  (cytosol)

107. Gram positive cell wall biosynthesis (GmPos_cellwall)
   0.05 Teichoic acid + 1.5 generic peptidoglycan (mass) -> Cell Wall polymer  (cytosol)

108. Teichoic acid biosynthesis (teichoicacid_rxn)
   N-Acetyl-beta-D-mannosaminyl-1,4-N-acetyl-D- glucosaminyldiphosphoundecaprenol + CDPglycerol -> Teichoic acid + CMP  (cytosol)

109. Ferrochelatase, mitochondrial (rxn12990_c)
   Protoporphyrin <-> Heme  (cytosol)

110. CDP diacylglycerol inositon 3-phosphatidyltransferase (rxn10737_c)
   CDP-1,2-dihexadecanoylglycerol + L-Inositol <-> 1-Phosphatidyl-myo-inositol + CMP + H+  (cytosol)

111. 3-isopropylmalate dehydrogenase (rxn13022_c)
   NAD + 2-Isopropylmalate -> NADH + CO2 + 4MOP  (cytosol)

112. Minor Teichoic Acid Synthesis (N=30) (rxn05263_c)
   30 UDP-N-acetyl-D-galactosamine + 30 H2O + 30 UDP-glucose <-> tcam + 30 UDP + 60 H+ + 30 UMP  (cytosol)

113. TECA4S (rxn10197_c)
   H2O + 30 UDP-glucose + 30 UDP-N-acetyl-D-galactosamine <-> 30 UDP + 30 H+ + 30 UMP + tcam  (cytosol)

114. acyl-CoA:malonyl-CoA C-acyltransferase (decarboxylating, oxoacyl- (rxn05017_c), EC 2.3.1.161
   Dihydromonacolin L -> 11 NADPH + S-Adenosyl-L-methionine + Acetyl-CoA + 10 H+ + 8 Malonyl-CoA  (cytosol)

115. S-adenosyl-L-methionine:rRNA (guanine-N2-)-methyltransferase (rxn07214_c), EC 2.1.1.171, 2.1.1.172, 2.1.1.173
   S-Adenosyl-L-methionine + rRNA <-> rRNA containing N2-methylguanine + S-Adenosyl-homocysteine  (cytosol)
   Genes: sep:SE0305 or rul:UC8_56610 or css:Cst_c26100 or dsf:UWK_00711 or scv:A4G25_06680 or fnu:FN0907 or gps:C427_2921 or sep:SE0823 or carn:FPV25_03675

116. precorrin-6Y C5,15-methyltransferase (decarboxylating) (rxn04051_c), EC 2.1.1.132
   Cobalt-precorrin 6B + 2 S-Adenosyl-L-methionine <-> Cobalt-precorrin 8 + CO2 + 2 S-Adenosyl-homocysteine + H+  (cytosol)
   Genes: lgo:JCM16774_2154

117. S-Adenosyl-L-methionine:tRNA (guanine-N1-)-methyltransferase (rxn11548_c)
   S-Adenosyl-L-methionine + tRNA guanine <-> tRNA containing N1-methylguanine + S-Adenosyl-homocysteine + H+  (cytosol)
   Genes: soo:FBF35_04650 or ser:SERP0806

118. rxn44141_c
   S-Adenosyl-homocysteine + H+ -> S-Adenosyl-L-methionine + GSH  (cytosol)

119. Acetyl-Coa Carboxylase (Biotin-Dependent) (rxn34705_c), EC 6.4.1.2
   Carboxybiotin-carboxyl-carrier protein + Acetyl-CoA <-> Malonyl-CoA + Holo-[carboxylase]  (cytosol)
   Genes: ser:SERP1264 or ser:SERP1263

120. acyl-CoA:malonyl-CoA C-acyltransferase(decarboxylating, oxoacyl- and enoyl-reducing and thioester-hydrolysing) (rxn15527_c), EC 2.3.1.85
   NADPH + Acetyl-CoA + H+ + Malonyl-CoA <-> 2 H2O + 2 NADP + 2 CoA + 2 CO2 + Higher fatty acid  (cytosol)

121. biotin carboxylase (rxn34708_c), EC 6.3.4.14
   ATP + H2CO3 + Holo-[carboxylase] <-> ADP + Phosphate + H+ + Carboxybiotin-carboxyl-carrier protein  (cytosol)
   Genes: ser:SERP1169 or ser:SERP1087

122. acetyl-CoA:phosphinothricin N-acetyltransferase (rxn15875_c), EC 2.3.1.183
   L-2-Amino-4-(hydroxymethylphosphinyl)butanoate + Acetyl-CoA <-> N-Acetylphinothricin + CoA + H+  (cytosol)
   Genes: scot:HBA18_07525

123. myristoyl-UDP-glucosyltransferase (monoglucosyl) (rxn10281_c)
   UDP-glucose + 1,2-Diacyl-sn-glycerol ditetradecanoyl <-> UDP + Monoglucosyl-1,2 dimyristoylglycerol  (cytosol)

124. myristoyl-UDP-glucosyltransferase (diglucosyl) (rxn10272_c)
   UDP-glucose + Monoglucosyl-1,2 dimyristoylglycerol <-> UDP + Diglucosyl-1,2 dimyristoylglycerol  (cytosol)

125. DNA replication (dna_rxn)
   dATP + 0.5 dCTP + TTP + 0.5 dGTP + 4 ATP + H2O -> DNA replication + 4 ADP + 4 Phosphate + PPi  (cytosol)

126. Sodium Pump (rxn18910_c), EC 3.6.3.9, 7.2.2.l
   H2O [extracellular] + ATP [cytosol] + 2 K+ [extracellular] + 3 Na+ [extracellular] <-> ADP [cytosol] + Phosphate [cytosol] + H+ [cytosol] + 2 K+ [cytosol] + 3 Na+ [cytosol]

127. Phosphatidylglycerol synthase (n-C16:0) (rxn09111_c), EC 2.7.8.5
   Glycerol-3-phosphate + CDP-1,2-dihexadecanoylglycerol <-> CMP + Phosphatidylglycerophosphate dihexadecanoyl  (cytosol)

128. rxn06477 (rxn06477_c)
   Cycloartenol <-> Zymosterol  (cytosol)

129. rxn03190 (rxn03190_c), EC 1.1.1.170, 1.1.1.270, 1.14.13.72
   2 CO2 + Zymosterol -> 6 NADPH + 6 O2 + 6 H+  (cytosol)

130. Phosphatidylglycerol synthase (n-C18:0) (rxn09113_c), EC 2.7.8.5
   Glycerol-3-phosphate + CDP-1,2-dioctadecanoylglycerol <-> CMP + Phosphatidylglycerophosphate dioctadecanoyl  (cytosol)

131. phosphatidylglycerol phosphate phosphatase (n-C18:0) (rxn09106_c), EC 3.1.3.27
   Phosphatidylglycerophosphate dioctadecanoyl + H2O <-> Phosphate + H+ + Phosphatidylglycerol dioctadecanoyl  (cytosol)

Genes: ser:SERP1067, swa:A284_00505, sep:SE0305, rul:UC8_56610, css:Cst_c26100, dsf:UWK_00711, scv:A4G25_06680, fnu:FN0907, gps:C427_2921, sep:SE0823, carn:FPV25_03675, bcoh:BC6307_17865, cdj:BFC22_03470, tpz:Tph_c18470, bhan:CGC63_04110, sxy:BE24_05230, bcy:Bcer98_3449, scar:DWB96_12785, dfg:B0537_14065, lmo:lmo2558, sha:SH2333, ser:SERP1194, ser:SERP0643, ser:SERP0645, ser:SERP0644, ser:SERP0646, bcoh:BC6307_15265, ser:SERP1962, std:SPPN_10495, efq:DR75_2149, reh:H16_B1699, ser:SERP2469, lgo:JCM16774_2154, kst:KSMBR1_1896, cpaf:C6V80_04745, rpl:H375_3810, salq:SYNTR_2283, hni:W911_10195, gba:J421_2715, stha:NCTC11429_05170, awa:AA650_14330, gtl:EP073_00665, mhor:MSHOH_2111, mhaz:BHR79_03895, mgm:Mmc1_2943, ser:SERP1442, ser:SERP1534, rum:CK1_05510, ser:SERP1264, ser:SERP1263, pdx:Psed_3144, ser:SERP0152, gfe:Gferi_06120, pfla:Pflav_073950, stc:str0846, ser:SERP0004, ser:SERP0003, ehl:EHLA_3331, peg:E5R92_04555, aqb:D1818_05790, lot:AXF11_05490, bts:Btus_3319, marg:MARG145_0327, salq:SYNTR_2020, lagg:B0E33_10030, vei:Veis_0353, ser:SERP1267, kst:KSMBR1_2007, aae:aq_1630, pca:Pcar_1558, dal:Dalk_2742, ser:SERP2545, salt:AO058_01055, ser:SERP0681, ppd:Ppro_1027, ser:SERP0680, ser:SERP0148, ser:SERP0857, ser:SERP0856, ser:SERP1986, ser:SERP1987, elp:P12B_c1661, ser:SERP1984, sep:SE1655, ser:SERP2155, ser:SERP1667, psf:PSE_3210, ser:SERP1203, cyc:PCC7424_2942, sdv:BN159_1881, arw:MB46_01105, ser:SERP1871, ser:SERP1869, ser:SERP1870, sta:STHERM_c19760, ser:SERP1078, ser:SERP1077, scot:HBA18_07525, ntr:B0W44_16760, sld:T261_0279, ser:SERP2084, ser:SERP1456, ser:SERP1729, ser:SERP0511, ser:SERP0974, ser:SERP2190, ser:SERP2191, tvo:TVG0060866, btm:MC28_4979, fes:HER31_17020, prd:F7984_04750, aoz:HUE56_19560, pmob:HG718_01310, nwi:Nwi_2764, fer:FNB15_04195, ser:SERP2185, ser:SERP0903, rsa:RSal33209_0845, ser:SERP2305, ser:SERP2168, ser:SERP1955, ser:SERP2412, ser:SERP2312, ser:SERP1169, ser:SERP1087, ser:SERP0683, ser:SERP2327, ser:SERP1079, mfol:DXT68_14260, ser:SERP1076, ser:SERP0601, mvc:MSVAZ_0027, hor:Hore_06940, tex:Teth514_0212, soo:FBF35_04650, ser:SERP0806, ser:SERP0924, ser:SERP0795, ser:SERP0037, kpf:IX53_00200, llm:llmg_2331, ser:SERP2195, ser:SERP0238, seps:DP17_1390, rhj:HZY79_12550, sgq:SGLAD_v1c00200, nfn:NFRAN_1376, ser:SERP0921, ser:SERP2128, let:O77CONTIG1_03057, ser:SERP1747, ebw:BWG_0239, sep:SE2356, ser:SERP1352, ser:SERP0627, ser:SERP2103, ser:SERP1185, ser:SERP1494, ser:SERP1027, sep:SE1404, pmz:HMPREF0659_A5818, metg:HT051_00430, cbb:CLD_2374